Cardiolipin Biosynthesis CL(18:1(11Z)/16:0/18:1(9Z)/22:5(4Z,7Z,10Z,13Z,16Z)) (SMP0078631, PW079647)

Organism: Bos taurus
Category: Metabolic
Propagated by homology from PW029310

Summary
Cardiolipin (CL) is an important component of the inner mitochondrial membrane where it constitutes about 20% of the total lipid composition. It is essential for the optimal function of numerous enzymes that are involved in mitochondrial energy metabolism. (Wikipedia) Cardiolipin biosynthesis occurs mainly in the mitochondria, but there also exists an alternative synthesis route for CDP-diacylglycerol that takes place in the endoplasmic reticulum. This second route may supplement this pathway. All membrane-localized enzymes are coloured dark green in the image. First, dihydroxyacetone phosphate (or glycerone phosphate) from glycolysis is used by the cytosolic enzyme glycerol-3-phosphate dehydrogenase [NAD(+)] to synthesize sn-glycerol 3-phosphate. Second, the mitochondrial outer membrane enzyme glycerol-3-phosphate acyltransferase esterifies an acyl-group to the sn-1 position of sn-glycerol 3-phosphate to form 1-acyl-sn-glycerol 3-phosphate (lysophosphatidic acid or LPA). Third, the enzyme 1-acyl-sn-glycerol-3-phosphate acyltransferase converts LPA into phosphatidic acid (PA or 1,2-diacyl-sn-glycerol 3-phosphate) by esterifying an acyl-group to the sn-2 position of the glycerol backbone. PA is then transferred to the inner mitochondrial membrane to continue cardiolipin synthesis. Fourth, magnesium-dependent phosphatidate cytidylyltransferase catalyzes the conversion of PA into CDP-diacylglycerol. Fifth, CDP-diacylglycerol--glycerol-3-phosphate 3-phosphatidyltransferase synthesizes phosphatidylglycerophosphate (PGP). Sixth, phosphatidylglycerophosphatase and protein-tyrosine phosphatase dephosphorylates PGP to form phosphatidylglycerol (PG). Last, cardiolipin synthase catalyzes the synthesis of cardiolipin by transferring a phosphatidyl group from a second CDP-diacylglycerol to PG. It requires a divalent metal cation cofactor.

Reactions
1. NADH + Dihydroxyacetone phosphate + Hydrogen Ion => NAD + Glycerol 3-phosphate; enzyme: Glycerol-3-phosphate dehydrogenase [NAD(+)], cytoplasmic (GPD1)
2. Glycerol 3-phosphate + cis-Vaccenoyl-CoA => Coenzyme A + LPA(18:1(11Z)/0:0); enzyme: Dihydroxyacetone phosphate acyltransferase (GNPAT)
3. Palmityl-CoA + LPA(18:1(11Z)/0:0) => Coenzyme A + PA(18:1(11Z)/16:0); enzyme: 1-acyl-sn-glycerol-3-phosphate acyltransferase delta (AGPAT4)
4. Transport: PA(18:1(11Z)/16:0) [Mitochondrial Outer Membrane] => PA(18:1(11Z)/16:0) [Mitochondrial Inner Membrane]
5. Cytidine triphosphate + PA(18:1(11Z)/16:0) => CDP-DG(18:1(11Z)/16:0) + Pyrophosphate; enzyme: Phosphatidate cytidylyltransferase 2 (CDS2); EC 2.7.7.41
6. CDP-DG(18:1(11Z)/16:0) + Glycerol 3-phosphate => Cytidine monophosphate + PGP(18:1(11Z)/16:0); enzyme: CDP-diacylglycerol--glycerol-3-phosphate 3-phosphatidyltransferase, mitochondrial (PGS1); EC 2.7.8.5
7. Water + PGP(18:1(11Z)/16:0) => PG(18:1(11Z)/16:0) + Phosphate; enzyme: Protein tyrosine phosphatase, mitochondrial 1 (PTPMT1)
8. PG(18:1(11Z)/16:0) + CDP-DG(18:1(9Z)/22:5(4Z,7Z,10Z,13Z,16Z)) => Cytidine monophosphate + CL(18:1(11Z)/16:0/18:1(9Z)/22:5(4Z,7Z,10Z,13Z,16Z)); enzyme: CRLS1 protein (CRLS1)

Linked pathways
Glycolysis via Dihydroxyacetone phosphate

Proteins
Glycerol-3-phosphate dehydrogenase [NAD(+)], cytoplasmic (GPD1, Q5EA88); Phosphatidate cytidylyltransferase 2 (CDS2, A0JNC1); Dihydroxyacetone phosphate acyltransferase (GNPAT, A4IF87); CDP-diacylglycerol--glycerol-3-phosphate 3-phosphatidyltransferase, mitochondrial (PGS1, Q2KJ28); CRLS1 protein (CRLS1, A5PJS7); Protein tyrosine phosphatase, mitochondrial 1 (PTPMT1, Q2NKZ7); 1-acyl-sn-glycerol-3-phosphate acyltransferase delta (AGPAT4, Q5E9R2)

Metabolites
CDP-DG(18:1(11Z)/16:0); CDP-DG(18:1(9Z)/22:5(4Z,7Z,10Z,13Z,16Z)); CL(18:1(11Z)/16:0/18:1(9Z)/22:5(4Z,7Z,10Z,13Z,16Z)); Coenzyme A; Cytidine monophosphate; Cytidine triphosphate; Dihydroxyacetone phosphate; Glycerol 3-phosphate; Hydrogen Ion; LPA(18:1(11Z)/0:0); NAD; NADH; PA(18:1(11Z)/16:0); PG(18:1(11Z)/16:0); PGP(18:1(11Z)/16:0); Palmityl-CoA; Phosphate; Pyrophosphate; Water; cis-Vaccenoyl-CoA

References
PMID 22409430